Skeletal Muscle ['T3(81403)'] (ACabbia/tissueModels-distance): Tyrosine, Tryptophan, and Phenylalanine Metabolism
Organism: an organism or community that the file does not name
3 reactions and 3 genes.
The model file names no subsystems; reactions are grouped by the subsystem or pathway that their identifiers have in BiGG, VMH, KEGG or MetaCyc, so a group may be only a fragment of its pathway.

reaction | equation | compartment | EC | gene rule | PMID
CATp: catalase A, peroxisomal | 2 hydrogen peroxide -> 2 H2O + dioxygen | peroxisome | 1.11.1.21, 1.11.1.6 | HGNC:1516 | -
PHETA1: phenylalanine transaminase | 2-oxoglutarate(2-) + L-phenylalanine <-> L-glutamate(1-) + keto-phenylpyruvate | cytoplasm | 2.6.1.1, 2.6.1.5, 2.6.1.57 | HGNC:4432 | -
TYRTA: tyrosine transaminase | 2-oxoglutarate(2-) + L-tyrosine <-> 3-(4-hydroxyphenyl)pyruvate + L-glutamate(1-) | cytoplasm | 2.6.1.1, 2.6.1.5, 2.6.1.57 | HGNC:11573 or HGNC:4432 | -

Genes: HGNC:1516, HGNC:4432, HGNC:11573